Pathway: Biosynthesis of amino acids - Erwinia sp. E602
KEGG pathway erwe01230
Organism: Erwinia sp. E602 (Prokaryotes > Bacteria > Enterobacteria > Erwinia)
Projected from a reference pathway through KEGG orthologs, so not all of it need apply to this organism.
Class: Pathway map

Valine/isoleucine biosynthesis, pyruvate => valine / 2-oxobutanoate => isoleucine (module M00019, complete in this genome):
Step 1: Pyruvate => (S)-2-Acetolactate. (S)-2-Acetolactate + CO2 <=> 2 Pyruvate (R00226, EC 2.2.1.6). Catalysed by acetolactate synthase I/II/III large subunit: GKQ23_05225, ilvI (GKQ23_20050), GKQ23_22635; acetolactate synthase I/III small subunit: ilvN (GKQ23_20045); acetolactate synthase II small subunit: ilvM (GKQ23_22630).
Step 2: (S)-2-Acetolactate <=> 3-Hydroxy-3-methyl-2-oxobutanoic acid (R05071, EC 1.1.1.86). Catalysed by ketol-acid reductoisomerase: ilvC (GKQ23_22605).
Step 3: 3-Hydroxy-3-methyl-2-oxobutanoic acid => (R)-2,3-Dihydroxy-3-methylbutanoate. (R)-2,3-Dihydroxy-3-methylbutanoate + NADP+ <=> 3-Hydroxy-3-methyl-2-oxobutanoic acid + NADPH + H+ (R04440, EC 1.1.1.86). Catalysed by ketol-acid reductoisomerase: ilvC.
  Alternative to steps 2-3: (S)-2-Acetolactate => (R)-2,3-Dihydroxy-3-methylbutanoate. (R)-2,3-Dihydroxy-3-methylbutanoate + NADP+ <=> (S)-2-Acetolactate + NADPH + H+ (R04439, EC 1.1.1.86). Catalysed by ketol-acid reductoisomerase: ilvC.
Step 4: (R)-2,3-Dihydroxy-3-methylbutanoate => 3-Methyl-2-oxobutanoic acid. (R)-2,3-Dihydroxy-3-methylbutanoate <=> 3-Methyl-2-oxobutanoic acid + H2O (R04441, EC 4.2.1.9). Catalysed by dihydroxy-acid dehydratase: ilvD (GKQ23_22620).
Step 5: 3-Methyl-2-oxobutanoic acid <=> L-Valine. L-Valine + 2-Oxoglutarate <=> 3-Methyl-2-oxobutanoic acid + L-Glutamate (R01214, EC 2.6.1.42). Catalysed by branched-chain amino acid aminotransferase: GKQ23_14905, GKQ23_22625.
Step 6: New starting compound: 2-Oxobutanoate => (S)-2-Aceto-2-hydroxybutanoate. Pyruvate + 2-Oxobutanoate <=> (S)-2-Aceto-2-hydroxybutanoate + CO2 (R08648, EC 2.2.1.6). Catalysed by acetolactate synthase I/II/III large subunit: GKQ23_05225, ilvI, GKQ23_22635; acetolactate synthase I/III small subunit: ilvN; acetolactate synthase II small subunit: ilvM.
Step 7: (S)-2-Aceto-2-hydroxybutanoate <=> (R)-3-Hydroxy-3-methyl-2-oxopentanoate (R05069, EC 1.1.1.86). Catalysed by ketol-acid reductoisomerase: ilvC.
Step 8: (R)-3-Hydroxy-3-methyl-2-oxopentanoate => (R)-2,3-Dihydroxy-3-methylpentanoate. (R)-2,3-Dihydroxy-3-methylpentanoate + NADP+ <=> (R)-3-Hydroxy-3-methyl-2-oxopentanoate + NADPH + H+ (R05068, EC 1.1.1.86). Catalysed by ketol-acid reductoisomerase: ilvC.
Step 9: (R)-2,3-Dihydroxy-3-methylpentanoate => (S)-3-Methyl-2-oxopentanoic acid. (R)-2,3-Dihydroxy-3-methylpentanoate <=> (S)-3-Methyl-2-oxopentanoic acid + H2O (R05070, EC 4.2.1.9). Catalysed by dihydroxy-acid dehydratase: ilvD.
Step 10: (S)-3-Methyl-2-oxopentanoic acid <=> L-Isoleucine. L-Isoleucine + 2-Oxoglutarate <=> (S)-3-Methyl-2-oxopentanoic acid + L-Glutamate (R02199, EC 2.6.1.42). Catalysed by branched-chain amino acid aminotransferase: GKQ23_14905, GKQ23_22625.

Lysine biosynthesis, succinyl-DAP pathway, aspartate => lysine (module M00016, complete in this genome):
Step 1: L-Aspartate => 4-Phospho-L-aspartate. ATP + L-Aspartate <=> ADP + 4-Phospho-L-aspartate (R00480, EC 2.7.2.4). Catalysed by aspartate kinase: lysC (GKQ23_22000); bifunctional aspartokinase / homoserine dehydrogenase 1: thrA (GKQ23_20285); bifunctional aspartokinase / homoserine dehydrogenase 2: GKQ23_22760.
Step 2: 4-Phospho-L-aspartate => L-Aspartate 4-semialdehyde. L-Aspartate 4-semialdehyde + Orthophosphate + NADP+ <=> 4-Phospho-L-aspartate + NADPH + H+ (R02291, EC 1.2.1.11). Catalysed by aspartate-semialdehyde dehydrogenase: asd (GKQ23_02690).
Step 3: L-Aspartate 4-semialdehyde => (2S,4S)-4-Hydroxy-2,3,4,5-tetrahydrodipicolinate. L-Aspartate 4-semialdehyde + Pyruvate <=> (2S,4S)-4-Hydroxy-2,3,4,5-tetrahydrodipicolinate + H2O (R10147, EC 4.3.3.7). Catalysed by 4-hydroxy-tetrahydrodipicolinate synthase: dapA (GKQ23_07275), GKQ23_08560.
Step 4: (2S,4S)-4-Hydroxy-2,3,4,5-tetrahydrodipicolinate => 2,3,4,5-Tetrahydrodipicolinate. 2,3,4,5-Tetrahydrodipicolinate + NAD+ + H2O <=> (2S,4S)-4-Hydroxy-2,3,4,5-tetrahydrodipicolinate + NADH + H+ (R04198, EC 1.17.1.8). Catalysed by 4-hydroxy-tetrahydrodipicolinate reductase: dapB (GKQ23_20180). Alternatively: 2,3,4,5-Tetrahydrodipicolinate + NADP+ + H2O <=> (2S,4S)-4-Hydroxy-2,3,4,5-tetrahydrodipicolinate + NADPH + H+ (R04199, EC 1.17.1.8). Catalysed by 4-hydroxy-tetrahydrodipicolinate reductase: dapB.
Step 5: 2,3,4,5-Tetrahydrodipicolinate => N-Succinyl-2-L-amino-6-oxoheptanedioate. Succinyl-CoA + 2,3,4,5-Tetrahydrodipicolinate + H2O <=> CoA + N-Succinyl-2-L-amino-6-oxoheptanedioate (R04365, EC 2.3.1.117). Catalysed by 2,3,4,5-tetrahydropyridine-2,6-dicarboxylate N-succinyltransferase: dapD (GKQ23_19440).
Step 6: N-Succinyl-2-L-amino-6-oxoheptanedioate => N-Succinyl-LL-2,6-diaminoheptanedioate. N-Succinyl-LL-2,6-diaminoheptanedioate + 2-Oxoglutarate <=> N-Succinyl-2-L-amino-6-oxoheptanedioate + L-Glutamate (R04475, EC 2.6.1.17). Catalysed by acetylornithine/N-succinyldiaminopimelate aminotransferase: astC (GKQ23_02920).
Step 7: N-Succinyl-LL-2,6-diaminoheptanedioate => LL-2,6-Diaminoheptanedioate. N-Succinyl-LL-2,6-diaminoheptanedioate + H2O <=> Succinate + LL-2,6-Diaminoheptanedioate (R02734, EC 3.5.1.18). Catalysed by succinyl-diaminopimelate desuccinylase: GKQ23_01020, dapE (GKQ23_07310).
Step 8: LL-2,6-Diaminoheptanedioate <=> meso-2,6-Diaminoheptanedioate (R02735, EC 5.1.1.7). Catalysed by diaminopimelate epimerase: dapF (GKQ23_22450).
Step 9: meso-2,6-Diaminoheptanedioate => L-Lysine. meso-2,6-Diaminoheptanedioate <=> L-Lysine + CO2 (R00451, EC 4.1.1.20). Catalysed by diaminopimelate decarboxylase: lysA (GKQ23_05475).

Methionine biosynthesis, aspartate => homoserine => methionine (module M00017, complete in this genome):
Step 1: L-Aspartate => 4-Phospho-L-aspartate. Reaction R00480 (lysC, thrA, GKQ23_22760), as in step 1 of module M00016.
Step 2: 4-Phospho-L-aspartate => L-Aspartate 4-semialdehyde. Reaction R02291 (asd), as in step 2 of module M00016.
Step 3: L-Aspartate 4-semialdehyde => L-Homoserine. L-Homoserine + NAD+ <=> L-Aspartate 4-semialdehyde + NADH + H+ (R01773, EC 1.1.1.3). Catalysed by bifunctional aspartokinase / homoserine dehydrogenase 1: thrA; bifunctional aspartokinase / homoserine dehydrogenase 2: GKQ23_22760. Alternatively: L-Homoserine + NADP+ <=> L-Aspartate 4-semialdehyde + NADPH + H+ (R01775, EC 1.1.1.3). Catalysed by bifunctional aspartokinase / homoserine dehydrogenase 1: thrA; bifunctional aspartokinase / homoserine dehydrogenase 2: GKQ23_22760.
Step 4: L-Homoserine => O-Succinyl-L-homoserine. Succinyl-CoA + L-Homoserine <=> CoA + O-Succinyl-L-homoserine (R01777, EC 2.3.1.46). Catalysed by homoserine O-acetyltransferase/O-succinyltransferase: GKQ23_17935; homoserine O-succinyltransferase/O-acetyltransferase: metA (GKQ23_22055).
Step 5: O-Succinyl-L-homoserine => L-Cystathionine. O-Succinyl-L-homoserine + L-Cysteine <=> L-Cystathionine + Succinate (R03260, EC 2.5.1.48). Catalysed by cystathionine gamma-synthase: metB (GKQ23_22765).
Step 6: From the product of step 3: L-Homoserine => O-Phospho-L-homoserine. ATP + L-Homoserine <=> ADP + O-Phospho-L-homoserine (R01771, EC 2.7.1.39). Catalysed by homoserine kinase: thrB (GKQ23_20280).
Step 7: O-Phospho-L-homoserine => L-Cystathionine. Reaction R13363. No gene is listed for this step.
Step 8: L-Cystathionine => L-Homocysteine. L-Cystathionine + H2O <=> L-Homocysteine + Ammonia + Pyruvate (R01286, EC 4.4.1.13). Catalysed by cysteine-S-conjugate beta-lyase: metC (GKQ23_04455); cysteine-S-conjugate beta-lyase: GKQ23_10300, GKQ23_14180.
Step 9: L-Homocysteine => L-Methionine. 5-Methyltetrahydrofolate + L-Homocysteine <=> Tetrahydrofolate + L-Methionine (R00946, EC 2.1.1.13). Catalysed by 5-methyltetrahydrofolate--homocysteine methyltransferase: metH (GKQ23_22015). Alternatively: 5-Methyltetrahydropteroyltri-L-glutamate + L-Homocysteine <=> Tetrahydropteroyltri-L-glutamate + L-Methionine (R04405, EC 2.1.1.14). Catalysed by 5-methyltetrahydropteroyltriglutamate--homocysteine methyltransferase: GKQ23_12220, metE (GKQ23_22370).

Histidine biosynthesis, PRPP => histidine (module M00026, complete in this genome):
Step 1: 5-Phospho-alpha-D-ribose 1-diphosphate => 1-(5-Phospho-D-ribosyl)-ATP. 1-(5-Phospho-D-ribosyl)-ATP + Diphosphate <=> ATP + 5-Phospho-alpha-D-ribose 1-diphosphate (R01071, EC 2.4.2.17). Catalysed by ATP phosphoribosyltransferase: hisG (GKQ23_09185).
Step 2: 1-(5-Phospho-D-ribosyl)-ATP => Phosphoribosyl-AMP. 1-(5-Phospho-D-ribosyl)-ATP + H2O <=> Phosphoribosyl-AMP + Diphosphate (R04035, EC 3.6.1.31). Catalysed by phosphoribosyl-AMP cyclohydrolase / phosphoribosyl-ATP pyrophosphohydrolase: GKQ23_09150.
Step 3: Phosphoribosyl-AMP => 5-(5-Phospho-D-ribosylaminoformimino)-1-(5-phosphoribosyl)-imidazole-4-carboxamide. Phosphoribosyl-AMP + H2O <=> 5-(5-Phospho-D-ribosylaminoformimino)-1-(5-phosphoribosyl)-imidazole-4-carboxamide (R04037, EC 3.5.4.19). Catalysed by phosphoribosyl-AMP cyclohydrolase / phosphoribosyl-ATP pyrophosphohydrolase: GKQ23_09150.
Step 4: 5-(5-Phospho-D-ribosylaminoformimino)-1-(5-phosphoribosyl)-imidazole-4-carboxamide <=> N-(5'-Phospho-D-1'-ribulosylformimino)-5-amino-1-(5''-phospho-D-ribosyl)-4-imidazolecarboxamide (R04640, EC 5.3.1.16). Catalysed by phosphoribosylformimino-5-aminoimidazole carboxamide ribotide isomerase: hisA (GKQ23_09160).
Step 5: N-(5'-Phospho-D-1'-ribulosylformimino)-5-amino-1-(5''-phospho-D-ribosyl)-4-imidazolecarboxamide => D-erythro-1-(Imidazol-4-yl)glycerol 3-phosphate. N-(5'-Phospho-D-1'-ribulosylformimino)-5-amino-1-(5''-phospho-D-ribosyl)-4-imidazolecarboxamide + L-Glutamine <=> D-erythro-1-(Imidazol-4-yl)glycerol 3-phosphate + 1-(5'-Phosphoribosyl)-5-amino-4-imidazolecarboxamide + L-Glutamate (R04558, EC 4.3.2.10). Catalysed by imidazole glycerol-phosphate synthase subunit HisF: hisF (GKQ23_09155); imidazole glycerol-phosphate synthase subunit HisH: hisH (GKQ23_09165).
Step 6: D-erythro-1-(Imidazol-4-yl)glycerol 3-phosphate => 3-(Imidazol-4-yl)-2-oxopropyl phosphate. D-erythro-1-(Imidazol-4-yl)glycerol 3-phosphate <=> 3-(Imidazol-4-yl)-2-oxopropyl phosphate + H2O (R03457, EC 4.2.1.19). Catalysed by imidazoleglycerol-phosphate dehydratase / histidinol-phosphatase: hisB (GKQ23_09170).
Step 7: 3-(Imidazol-4-yl)-2-oxopropyl phosphate => L-Histidinol phosphate. L-Histidinol phosphate + 2-Oxoglutarate <=> 3-(Imidazol-4-yl)-2-oxopropyl phosphate + L-Glutamate (R03243, EC 2.6.1.9). Catalysed by histidinol-phosphate aminotransferase: hisC (GKQ23_09175).
Step 8: L-Histidinol phosphate => L-Histidinol. L-Histidinol phosphate + H2O <=> L-Histidinol + Orthophosphate (R03013, EC 3.1.3.15). Catalysed by imidazoleglycerol-phosphate dehydratase / histidinol-phosphatase: hisB.
Step 9: L-Histidinol => L-Histidinal. L-Histidinol + NAD+ <=> L-Histidinal + NADH + H+ (R03012, EC 1.1.1.23). Catalysed by histidinol dehydrogenase: hisD (GKQ23_09180).
Step 10: L-Histidinal => L-Histidine. L-Histidinal + H2O + NAD+ <=> L-Histidine + NADH + H+ (R01163, EC 1.1.1.23). Catalysed by histidinol dehydrogenase: hisD.

Tryptophan biosynthesis, chorismate => tryptophan (module M00023, complete in this genome):
Step 1: Chorismate => Anthranilate. Chorismate + Ammonia <=> Anthranilate + Pyruvate + H2O (R00985, EC 4.1.3.27). Catalysed by anthranilate synthase component I: GKQ23_12860; anthranilate synthase component II: GKQ23_12865. Alternatively: Chorismate + L-Glutamine <=> Anthranilate + Pyruvate + L-Glutamate (R00986, EC 4.1.3.27). Catalysed by anthranilate synthase component I: GKQ23_12860; anthranilate synthase component II: GKQ23_12865.
Step 2: Anthranilate => N-(5-Phospho-D-ribosyl)anthranilate. N-(5-Phospho-D-ribosyl)anthranilate + Diphosphate <=> Anthranilate + 5-Phospho-alpha-D-ribose 1-diphosphate (R01073, EC 2.4.2.18). Catalysed by anthranilate phosphoribosyltransferase: trpD (GKQ23_12870).
Step 3: N-(5-Phospho-D-ribosyl)anthranilate <=> 1-(2-Carboxyphenylamino)-1-deoxy-D-ribulose 5-phosphate (R03509, EC 5.3.1.24). Catalysed by indole-3-glycerol phosphate synthase / phosphoribosylanthranilate isomerase: trpCF (GKQ23_12875).
Step 4: 1-(2-Carboxyphenylamino)-1-deoxy-D-ribulose 5-phosphate => Indoleglycerol phosphate. 1-(2-Carboxyphenylamino)-1-deoxy-D-ribulose 5-phosphate <=> Indoleglycerol phosphate + CO2 + H2O (R03508, EC 4.1.1.48). Catalysed by indole-3-glycerol phosphate synthase / phosphoribosylanthranilate isomerase: trpCF.
Step 5: Indoleglycerol phosphate => L-Tryptophan. L-Serine + Indoleglycerol phosphate <=> L-Tryptophan + D-Glyceraldehyde 3-phosphate + H2O (R02722, EC 4.2.1.20). Catalysed by tryptophan synthase alpha chain: trpA (GKQ23_12885); tryptophan synthase beta chain: trpB (GKQ23_12880).

Glycolysis, core module involving three-carbon compounds (module M00002, complete in this genome):
Step 1: Glycerone phosphate <=> D-Glyceraldehyde 3-phosphate. D-Glyceraldehyde 3-phosphate <=> Glycerone phosphate (R01015, EC 5.3.1.1). Catalysed by triosephosphate isomerase (TIM): GKQ23_01150, tpiA (GKQ23_22855).
Step 2: D-Glyceraldehyde 3-phosphate <=> 3-Phospho-D-glyceroyl phosphate. D-Glyceraldehyde 3-phosphate + Orthophosphate + NAD+ <=> 3-Phospho-D-glyceroyl phosphate + NADH + H+ (R01061, EC 1.2.1.12). Catalysed by glyceraldehyde 3-phosphate dehydrogenase (phosphorylating): gapA (GKQ23_13405).
Step 3: 3-Phospho-D-glyceroyl phosphate <=> 3-Phospho-D-glycerate. ATP + 3-Phospho-D-glycerate <=> ADP + 3-Phospho-D-glyceroyl phosphate (R01512, EC 2.7.2.3). Catalysed by phosphoglycerate kinase: GKQ23_05245.
Step 4: 3-Phospho-D-glycerate <=> 2-Phospho-D-glycerate. 2-Phospho-D-glycerate <=> 3-Phospho-D-glycerate (R01518, EC 5.4.2.11). Catalysed by 2,3-bisphosphoglycerate-dependent phosphoglycerate mutase: gpmA (GKQ23_17185); 2,3-bisphosphoglycerate-dependent phosphoglycerate mutase: gpmB (GKQ23_20315).
Step 5: 2-Phospho-D-glycerate <=> Phosphoenolpyruvate. 2-Phospho-D-glycerate <=> Phosphoenolpyruvate + H2O (R00658, EC 4.2.1.11). Catalysed by enolase 1/2/3: GKQ23_05750.
Step 6: Phosphoenolpyruvate => Pyruvate. ATP + Pyruvate <=> ADP + Phosphoenolpyruvate (R00200, EC 2.7.1.40). Catalysed by pyruvate kinase: pykF (GKQ23_11225), pyk (GKQ23_14075).

Ornithine biosynthesis, glutamate => ornithine (module M00028, complete in this genome):
Step 1: L-Glutamate => N-Acetyl-L-glutamate. Acetyl-CoA + L-Glutamate <=> CoA + N-Acetyl-L-glutamate (R00259, EC 2.3.1.1). Catalysed by amino-acid N-acetyltransferase: GKQ23_05625.
Step 2: N-Acetyl-L-glutamate => N-Acetyl-L-glutamate 5-phosphate. ATP + N-Acetyl-L-glutamate <=> ADP + N-Acetyl-L-glutamate 5-phosphate (R02649, EC 2.7.2.8). Catalysed by acetylglutamate kinase: argB (GKQ23_22740).
Step 3: N-Acetyl-L-glutamate 5-phosphate => N-Acetyl-L-glutamate 5-semialdehyde. N-Acetyl-L-glutamate 5-semialdehyde + Orthophosphate + NADP+ <=> N-Acetyl-L-glutamate 5-phosphate + NADPH + H+ (R03443, EC 1.2.1.38). Catalysed by N-acetyl-gamma-glutamyl-phosphate reductase: argC (GKQ23_10010).
Step 4: N-Acetyl-L-glutamate 5-semialdehyde => N-Acetylornithine. N-Acetylornithine + 2-Oxoglutarate <=> N-Acetyl-L-glutamate 5-semialdehyde + L-Glutamate (R02283, EC 2.6.1.11). Catalysed by acetylornithine/N-succinyldiaminopimelate aminotransferase: astC.
Step 5: N-Acetylornithine => L-Ornithine. N-Acetylornithine + H2O <=> Acetate + L-Ornithine (R00669, EC 3.5.1.16). Catalysed by acetylornithine deacetylase: argE (GKQ23_22745).

Pentose phosphate pathway, non-oxidative phase, fructose-6P => ribose-5P (module M00007, complete in this genome):
Step 1: D-Fructose 6-phosphate + D-Glyceraldehyde 3-phosphate <=> D-Erythrose 4-phosphate + D-Xylulose 5-phosphate (R01067, EC 2.2.1.1). Catalysed by transketolase: GKQ23_01045, GKQ23_01050, tkt (GKQ23_05235), tkt (GKQ23_07380).
Step 2: D-Erythrose 4-phosphate + D-Fructose 6-phosphate <=> Sedoheptulose 7-phosphate + D-Glyceraldehyde 3-phosphate. Sedoheptulose 7-phosphate + D-Glyceraldehyde 3-phosphate <=> D-Erythrose 4-phosphate + D-Fructose 6-phosphate (R08575, EC 2.2.1.2). Catalysed by transaldolase: tal (GKQ23_07385), tal (GKQ23_20250).
Step 3: Sedoheptulose 7-phosphate + D-Glyceraldehyde 3-phosphate <=> D-Ribose 5-phosphate + D-Xylulose 5-phosphate (R01641, EC 2.2.1.1). Catalysed by transketolase: GKQ23_01045, GKQ23_01050, tkt.
Step 4: D-Xylulose 5-phosphate <=> D-Ribulose 5-phosphate. D-Ribulose 5-phosphate <=> D-Xylulose 5-phosphate (R01529, EC 5.1.3.1). Catalysed by ribulose-phosphate 3-epimerase: GKQ23_02880.
Step 5: D-Ribulose 5-phosphate <=> D-Ribose 5-phosphate. D-Ribose 5-phosphate <=> D-Ribulose 5-phosphate (R01056, EC 5.3.1.6). Catalysed by ribose 5-phosphate isomerase A: rpiA (GKQ23_05275); ribose 5-phosphate isomerase B: rpiB (GKQ23_01130).

Serine biosynthesis, glycerate-3P => serine (module M00020, complete in this genome):
Step 1: 3-Phospho-D-glycerate <=> 3-Phosphonooxypyruvate. 3-Phospho-D-glycerate + NAD+ <=> 3-Phosphonooxypyruvate + NADH + H+ (R01513, EC 1.1.1.95). Catalysed by D-3-phosphoglycerate dehydrogenase / 2-oxoglutarate reductase: serA (GKQ23_05280), GKQ23_07440.
Step 2: 3-Phosphonooxypyruvate <=> O-Phospho-L-serine. O-Phospho-L-serine + 2-Oxoglutarate <=> 3-Phosphonooxypyruvate + L-Glutamate (R04173, EC 2.6.1.52). Catalysed by phosphoserine aminotransferase: serC (GKQ23_16290).
Step 3: O-Phospho-L-serine => L-Serine. O-Phospho-L-serine + H2O <=> L-Serine + Orthophosphate (R00582, EC 3.1.3.3). Catalysed by phosphoserine phosphatase: GKQ23_20385.

Phenylalanine biosynthesis, chorismate => phenylpyruvate => phenylalanine (module M00024, complete in this genome):
Step 1: Chorismate <=> Prephenate (R01715, EC 5.4.99.5). Catalysed by chorismate mutase / prephenate dehydratase: pheA (GKQ23_06290); chorismate mutase / prephenate dehydrogenase: tyrA (GKQ23_06285).
Step 2: Prephenate => Phenylpyruvate. Prephenate <=> Phenylpyruvate + H2O + CO2 (R01373, EC 4.2.1.51). Catalysed by chorismate mutase / prephenate dehydratase: pheA.
Step 3: Phenylpyruvate => L-Phenylalanine. L-Phenylalanine + 2-Oxoglutarate <=> Phenylpyruvate + L-Glutamate (R00694, EC 2.6.1.1, 2.6.1.57, 2.6.1.9). Catalysed by aspartate aminotransferase: GKQ23_15025; aspartate aminotransferase: GKQ23_16195; histidinol-phosphate aminotransferase: hisC; aromatic-amino-acid transaminase: GKQ23_21900.

Tyrosine biosynthesis, chorismate => HPP => tyrosine (module M00025, complete in this genome):
Step 1: Chorismate => Prephenate. Reaction R01715 (pheA, tyrA), as in step 1 of module M00024.
Step 2: Prephenate => 3-(4-Hydroxyphenyl)pyruvate. Prephenate + NAD+ <=> 3-(4-Hydroxyphenyl)pyruvate + CO2 + NADH + H+ (R01728, EC 1.3.1.12). Catalysed by chorismate mutase / prephenate dehydrogenase: tyrA.
Step 3: 3-(4-Hydroxyphenyl)pyruvate => L-Tyrosine. L-Tyrosine + 2-Oxoglutarate <=> 3-(4-Hydroxyphenyl)pyruvate + L-Glutamate (R00734, EC 2.6.1.1, 2.6.1.57, 2.6.1.9). Catalysed by aspartate aminotransferase: GKQ23_15025; aspartate aminotransferase: GKQ23_16195; histidinol-phosphate aminotransferase: hisC; aromatic-amino-acid transaminase: GKQ23_21900.

Citrate cycle, first carbon oxidation, oxaloacetate => 2-oxoglutarate (module M00010, complete in this genome):
Step 1: Oxaloacetate + Acetyl-CoA => Citrate. Citrate + CoA <=> Acetyl-CoA + H2O + Oxaloacetate (R00351, EC 2.3.3.1). Catalysed by citrate synthase: GKQ23_17360.
Step 2: Citrate => Isocitrate. Citrate <=> cis-Aconitate + H2O (R01325, EC 4.2.1.3). Catalysed by aconitate hydratase 2 / 2-methylisocitrate dehydratase: acnB (GKQ23_19685); aconitate hydratase A / 2-methylisocitrate dehydratase: acnA (GKQ23_12795). Then: Isocitrate <=> cis-Aconitate + H2O (R01900, EC 4.2.1.3). Catalysed by aconitate hydratase 2 / 2-methylisocitrate dehydratase: acnB; aconitate hydratase A / 2-methylisocitrate dehydratase: acnA. Alternatively: Citrate <=> Isocitrate (R01324, EC 4.2.1.3). Catalysed by aconitate hydratase 2 / 2-methylisocitrate dehydratase: acnB; aconitate hydratase A / 2-methylisocitrate dehydratase: acnA.
Step 3: Isocitrate => 2-Oxoglutarate. Isocitrate + NADP+ <=> Oxalosuccinate + NADPH + H+ (R01899, EC 1.1.1.42). Catalysed by isocitrate dehydrogenase: GKQ23_09910. Then: Oxalosuccinate <=> 2-Oxoglutarate + CO2 (R00268, EC 1.1.1.42). Catalysed by isocitrate dehydrogenase: GKQ23_09910. Alternatively: Isocitrate + NADP+ <=> 2-Oxoglutarate + CO2 + NADPH + H+ (R00267, EC 1.1.1.42). Catalysed by isocitrate dehydrogenase: GKQ23_09910.

Proline biosynthesis, glutamate => proline (module M00015, complete in this genome):
Step 1: L-Glutamate => L-Glutamyl 5-phosphate. ATP + L-Glutamate <=> ADP + L-Glutamyl 5-phosphate (R00239, EC 2.7.2.11). Catalysed by glutamate 5-kinase: proB (GKQ23_18990).
Step 2: L-Glutamyl 5-phosphate => L-Glutamate 5-semialdehyde. L-Glutamate 5-semialdehyde + Orthophosphate + NADP+ <=> L-Glutamyl 5-phosphate + NADPH + H+ (R03313, EC 1.2.1.41). Catalysed by glutamate-5-semialdehyde dehydrogenase: proA (GKQ23_18985).
Step 3: L-Glutamate 5-semialdehyde => (S)-1-Pyrroline-5-carboxylate. L-Glutamate 5-semialdehyde <=> (S)-1-Pyrroline-5-carboxylate + H2O (R03314). Non-enzymatic.
Step 4: (S)-1-Pyrroline-5-carboxylate => L-Proline. L-Proline + NADP+ <=> (S)-1-Pyrroline-5-carboxylate + NADPH + H+ (R01251, EC 1.5.1.2). Catalysed by pyrroline-5-carboxylate reductase: proC (GKQ23_18870).

Arginine biosynthesis, ornithine => arginine (module M00844, complete in this genome):
Step 1: Carbamoyl phosphate + L-Ornithine => L-Citrulline. Carbamoyl phosphate + L-Ornithine <=> Orthophosphate + L-Citrulline (R01398, EC 2.1.3.3). Catalysed by ornithine carbamoyltransferase: argF (GKQ23_03975).
Step 2: L-Citrulline + L-Aspartate => N-(L-Arginino)succinate. ATP + L-Citrulline + L-Aspartate <=> AMP + Diphosphate + N-(L-Arginino)succinate (R01954, EC 6.3.4.5). Catalysed by argininosuccinate synthase: GKQ23_22735.
Step 3: N-(L-Arginino)succinate => L-Arginine + Fumarate. N-(L-Arginino)succinate <=> Fumarate + L-Arginine (R01086, EC 4.3.2.1). Catalysed by argininosuccinate lyase: argH (GKQ23_22730).

Cysteine biosynthesis, serine => cysteine (module M00021, complete in this genome):
Step 1: L-Serine => O-Acetyl-L-serine. L-Serine + Acetyl-CoA <=> O-Acetyl-L-serine + CoA (R00586, EC 2.3.1.30). Catalysed by serine O-acetyltransferase: cysE (GKQ23_22955).
Step 2: O-Acetyl-L-serine + Hydrogen sulfide => L-Cysteine. O-Acetyl-L-serine + Hydrogen sulfide <=> L-Cysteine + Acetate (R00897, EC 2.5.1.47). Catalysed by cysteine synthase: cysK (GKQ23_07535), GKQ23_12260, GKQ23_18000.

Shikimate pathway, phosphoenolpyruvate + erythrose-4P => chorismate (module M00022, partly present):
Step 1: Phosphoenolpyruvate + D-Erythrose 4-phosphate => 2-Dehydro-3-deoxy-D-arabino-heptonate 7-phosphate. Phosphoenolpyruvate + D-Erythrose 4-phosphate + H2O <=> 2-Dehydro-3-deoxy-D-arabino-heptonate 7-phosphate + Orthophosphate (R01826, EC 2.5.1.54). Catalysed by 3-deoxy-7-phosphoheptulonate synthase: GKQ23_06280, GKQ23_11130, aroG (GKQ23_17190).
Step 2: 2-Dehydro-3-deoxy-D-arabino-heptonate 7-phosphate => 3-Dehydroquinate. 2-Dehydro-3-deoxy-D-arabino-heptonate 7-phosphate <=> 3-Dehydroquinate + Orthophosphate (R03083, EC 4.2.3.4). Catalysed by 3-dehydroquinate synthase: aroB (GKQ23_02865).
Step 3: 3-Dehydroquinate => 3-Dehydroshikimate. Reaction R03084. No gene is listed for this step.
Step 4: 3-Dehydroshikimate => Shikimate. Shikimate + NADP+ <=> 3-Dehydroshikimate + NADPH + H+ (R02413, EC 1.1.1.25). Catalysed by shikimate dehydrogenase: aroE (GKQ23_03275), GKQ23_18975.
Step 5: Shikimate => Shikimate 3-phosphate. ATP + Shikimate <=> ADP + Shikimate 3-phosphate (R02412, EC 2.7.1.71). Catalysed by shikimate kinase: aroK (GKQ23_02860), aroL (GKQ23_18855).
Step 6: Shikimate 3-phosphate => 5-O-(1-Carboxyvinyl)-3-phosphoshikimate. Phosphoenolpyruvate + Shikimate 3-phosphate <=> Orthophosphate + 5-O-(1-Carboxyvinyl)-3-phosphoshikimate (R03460, EC 2.5.1.19). Catalysed by 3-phosphoshikimate 1-carboxyvinyltransferase: aroA (GKQ23_16285).
Step 7: 5-O-(1-Carboxyvinyl)-3-phosphoshikimate => Chorismate. 5-O-(1-Carboxyvinyl)-3-phosphoshikimate <=> Chorismate + Orthophosphate (R01714, EC 4.2.3.5). Catalysed by chorismate synthase: aroC (GKQ23_07960).

Isoleucine biosynthesis, pyruvate => 2-oxobutanoate (module M00535, partly present):
Step 1: Pyruvate => (R)-2-Methylmalate. Reaction R07399. No gene is listed for this step.
Step 2: (R)-2-Methylmalate => 2-Methylmaleate. (R)-2-Methylmalate <=> 2-Methylmaleate + H2O (R03896, EC 4.2.1.35). Catalysed by 3-isopropylmalate/(R)-2-methylmalate dehydratase large subunit: leuC (GKQ23_20070), GKQ23_21525; 3-isopropylmalate/(R)-2-methylmalate dehydratase small subunit: leuD (GKQ23_20075), GKQ23_21520.
Step 3: 2-Methylmaleate => D-erythro-3-Methylmalate. 2-Methylmaleate + H2O <=> D-erythro-3-Methylmalate (R03898, EC 4.2.1.35). Catalysed by 3-isopropylmalate/(R)-2-methylmalate dehydratase large subunit: leuC, GKQ23_21525; 3-isopropylmalate/(R)-2-methylmalate dehydratase small subunit: leuD, GKQ23_21520.
Step 4: D-erythro-3-Methylmalate => 2-Oxobutanoate. 2-Oxobutanoate + CO2 + NADH + H+ <=> D-erythro-3-Methylmalate + NAD+ (R00994, EC 1.1.1.85). Catalysed by 3-isopropylmalate dehydrogenase: leuB (GKQ23_20065).

Cysteine biosynthesis, methionine => cysteine (module M00609, partly present):
Step 1: L-Methionine => S-Adenosyl-L-methionine. Orthophosphate + Diphosphate + S-Adenosyl-L-methionine <=> ATP + L-Methionine + H2O (R00177, EC 2.5.1.6). Catalysed by S-adenosylmethionine synthetase: metK (GKQ23_05145).
Step 2: S-Adenosyl-L-methionine => S-Adenosyl-L-homocysteine. Reaction R10404. No gene is listed for this step.
Step 3: S-Adenosyl-L-homocysteine => S-Ribosyl-L-homocysteine. S-Adenosyl-L-homocysteine + H2O <=> S-Ribosyl-L-homocysteine + Adenine (R00194, EC 3.2.2.9). Catalysed by adenosylhomocysteine nucleosidase: mtnN (GKQ23_19515).
Step 4: S-Ribosyl-L-homocysteine => L-Homocysteine. S-Ribosyl-L-homocysteine <=> (S)-4,5-Dihydroxypentane-2,3-dione + L-Homocysteine (R01291, EC 4.4.1.21). Catalysed by S-ribosylhomocysteine lyase: luxS (GKQ23_06205).
Step 5: L-Homocysteine => L-Cystathionine. Reaction R10305. No gene is listed for this step.
Step 6: L-Cystathionine => L-Cysteine. Reaction R01001. No gene is listed for this step.

Formaldehyde assimilation, ribulose monophosphate pathway (module M00345, partly present):
Step 1: D-Ribulose 5-phosphate + Formaldehyde <=> D-arabino-Hex-3-ulose 6-phosphate. Reaction R05338. No gene is listed for this step.
Step 2: D-arabino-Hex-3-ulose 6-phosphate <=> D-Fructose 6-phosphate. Reaction R05339. No gene is listed for this step.
Step 3: D-Fructose 6-phosphate <=> D-Fructose 1,6-bisphosphate. ATP + D-Fructose 6-phosphate <=> ADP + D-Fructose 1,6-bisphosphate (R00756, EC 2.7.1.11). Catalysed by 6-phosphofructokinase 1: GKQ23_21405, pfkA (GKQ23_22925).
Step 4: D-Fructose 1,6-bisphosphate <=> D-Glyceraldehyde 3-phosphate. D-Fructose 1,6-bisphosphate <=> Glycerone phosphate + D-Glyceraldehyde 3-phosphate (R01068, EC 4.1.2.13). Catalysed by fructose-bisphosphate aldolase, class II: fbaA (GKQ23_05250).

Further reactions:
  N-Acetyl-L-citrulline => L-Citrulline. N-Acetyl-L-citrulline + H2O <=> Acetate + L-Citrulline (R09107, EC 3.5.1.16). Catalysed by acetylornithine deacetylase: argE.
  L-Threonine => 2-Oxobutanoate. L-Threonine <=> 2-Oxobutanoate + Ammonia (R00996, EC 4.3.1.19). Catalysed by threonine dehydratase: GKQ23_09595, ilvA (GKQ23_22615); L-serine/L-threonine ammonia-lyase: GKQ23_09590.
  O-Phospho-L-homoserine => L-Threonine. O-Phospho-L-homoserine + H2O <=> L-Threonine + Orthophosphate (R01466, EC 4.2.3.1). Catalysed by threonine synthase: thrC (GKQ23_20275).
  Prephenate => L-Arogenate. Oxaloacetate + L-Arogenate <=> L-Aspartate + Prephenate (R01731, EC 2.6.1.57). Catalysed by aromatic-amino-acid transaminase: GKQ23_21900.
  L-Arogenate => L-Phenylalanine. L-Arogenate <=> L-Phenylalanine + H2O + CO2 (R00691, EC 4.2.1.51). Catalysed by chorismate mutase / prephenate dehydratase: pheA.
  D-Ribose 5-phosphate => 5-Phospho-alpha-D-ribose 1-diphosphate. ATP + D-Ribose 5-phosphate <=> AMP + 5-Phospho-alpha-D-ribose 1-diphosphate (R01049, EC 2.7.6.1). Catalysed by ribose-phosphate pyrophosphokinase: prs (GKQ23_02995), prs (GKQ23_10385).
  L-Aspartate 4-semialdehyde => L-2,4-Diaminobutanoate. L-Glutamate + L-Aspartate 4-semialdehyde <=> 2-Oxoglutarate + L-2,4-Diaminobutanoate (R06977, EC 2.6.1.76). Catalysed by diaminobutyrate-2-oxoglutarate transaminase: GKQ23_02160.
  3-Methyl-2-oxobutanoic acid => alpha-Isopropylmalate. alpha-Isopropylmalate + CoA <=> Acetyl-CoA + 3-Methyl-2-oxobutanoic acid + H2O (R01213, EC 2.3.3.13). Catalysed by 2-isopropylmalate synthase: GKQ23_17030, leuA (GKQ23_20060), leuA (GKQ23_21650).
  alpha-Isopropylmalate => (2R,3S)-3-Isopropylmalate. (2R,3S)-3-Isopropylmalate <=> alpha-Isopropylmalate (R10170, EC 4.2.1.33). Catalysed by 3-isopropylmalate/(R)-2-methylmalate dehydratase large subunit: leuC, GKQ23_21525; 3-isopropylmalate/(R)-2-methylmalate dehydratase small subunit: leuD, GKQ23_21520.
  (2R,3S)-3-Isopropylmalate => 4-Methyl-2-oxopentanoate. (2R,3S)-3-Isopropylmalate + NAD+ <=> 4-Methyl-2-oxopentanoate + CO2 + NADH + H+ (R10052, EC 1.1.1.85). Catalysed by 3-isopropylmalate dehydrogenase: leuB.
  L-Aspartate <=> Oxaloacetate. L-Aspartate + 2-Oxoglutarate <=> Oxaloacetate + L-Glutamate (R00355, EC 2.6.1.1). Catalysed by aspartate aminotransferase: GKQ23_15025; aspartate aminotransferase: GKQ23_16195.
  L-Aspartate => L-Asparagine. ATP + L-Aspartate + L-Glutamine + H2O <=> AMP + Diphosphate + L-Asparagine + L-Glutamate (R00578, EC 6.3.5.4). Catalysed by asparagine synthase (glutamine-hydrolysing): asnB (GKQ23_04205), GKQ23_17475.
  L-Glutamate => L-Glutamine. ATP + L-Glutamate + Ammonia <=> ADP + Orthophosphate + L-Glutamine (R00253, EC 6.3.1.2). Catalysed by glutamine synthetase: GKQ23_23285.
  L-Glutamine => L-Glutamate. 2 L-Glutamate + NADP+ <=> L-Glutamine + 2-Oxoglutarate + NADPH + H+ (R00114, EC 1.4.1.13). Catalysed by glutamate synthase (NADPH) large chain: GKQ23_03645.
  Glycine <=> L-Serine. 5,10-Methylenetetrahydrofolate + Glycine + H2O <=> Tetrahydrofolate + L-Serine (R00945, EC 2.1.2.1). Catalysed by glycine hydroxymethyltransferase: GKQ23_06910.
  L-Serine => Pyruvate. L-Serine <=> Pyruvate + Ammonia (R00220, EC 4.3.1.17, 4.3.1.19). Catalysed by L-serine dehydratase: GKQ23_13865; threonine dehydratase: GKQ23_09595, ilvA; L-serine/L-threonine ammonia-lyase: GKQ23_09590.
  2-Oxoglutarate <=> L-Glutamate. L-Alanine + 2-Oxoglutarate <=> Pyruvate + L-Glutamate (R00258, EC 2.6.1.2). Catalysed by alanine-synthesizing transaminase: GKQ23_08260.
  (S)-1-Pyrroline-5-carboxylate => L-Proline. L-Proline + NAD+ <=> (S)-1-Pyrroline-5-carboxylate + NADH + H+ (R01248, EC 1.5.1.2). Catalysed by pyrroline-5-carboxylate reductase: proC.
  O-Phospho-L-serine => L-Cysteine. O-Phospho-L-serine + Hydrogen sulfide <=> L-Cysteine + Orthophosphate (R07274, EC 2.5.1.47). Catalysed by cysteine synthase: cysK, GKQ23_12260, GKQ23_18000.
  O-Acetyl-L-serine => S-Sulfo-L-cysteine. O-Acetyl-L-serine + Thiosulfate <=> S-Sulfo-L-cysteine + Acetate (R03132, EC 2.5.1.144). Catalysed by S-sulfo-L-cysteine synthase (O-acetyl-L-serine-dependent): cysM (GKQ23_07495).
  L-Histidinol => L-Histidine. L-Histidinol + 2 NAD+ + H2O <=> L-Histidine + 2 NADH + 2 H+ (R01158, EC 1.1.1.23). Catalysed by histidinol dehydrogenase: hisD.
  L-Leucine <=> 4-Methyl-2-oxopentanoate. L-Leucine + 2-Oxoglutarate <=> 4-Methyl-2-oxopentanoate + L-Glutamate (R01090, EC 2.6.1.42). Catalysed by branched-chain amino acid aminotransferase: GKQ23_14905, GKQ23_22625.

Modules complete in this genome:
  Valine/isoleucine biosynthesis, pyruvate => valine / 2-oxobutanoate => isoleucine (M00019)
  Serine biosynthesis, glycerate-3P => serine (M00020)
  Cysteine biosynthesis, serine => cysteine (M00021)
  Tryptophan biosynthesis, chorismate => tryptophan (M00023)
  Phenylalanine biosynthesis, chorismate => phenylpyruvate => phenylalanine (M00024)
  Tyrosine biosynthesis, chorismate => HPP => tyrosine (M00025)
  Histidine biosynthesis, PRPP => histidine (M00026)
  Ornithine biosynthesis, glutamate => ornithine (M00028)
  Citrate cycle, first carbon oxidation, oxaloacetate => 2-oxoglutarate (M00010)
  Glycolysis, core module involving three-carbon compounds (M00002)
  PRPP biosynthesis, ribose-5P => PRPP (M00005)
  Pentose phosphate pathway, non-oxidative phase, fructose-6P => ribose-5P (M00007)
  Proline biosynthesis, glutamate => proline (M00015)
  Lysine biosynthesis, succinyl-DAP pathway, aspartate => lysine (M00016)
  Methionine biosynthesis, aspartate => homoserine => methionine (M00017)
  Threonine biosynthesis, aspartate => homoserine => threonine (M00018)
  Isoleucine biosynthesis, threonine => 2-oxobutanoate => isoleucine (M00570)
  Leucine biosynthesis, 2-oxoisovalerate => 2-oxoisocaproate (M00432)
  Arginine biosynthesis, ornithine => arginine (M00844)
